AGORA2 Streptococcus agalactiae GB00264: Transport, extracellular (part 1 of 3)
Organism: Streptococcus agalactiae GB00264
459 reactions and 130 genes.

- 1-hydroxy S-ibuprofen-glucuronide [extracellular space] + H+ [extracellular space] => 1-hydroxy S-ibuprofen-glucuronide [cytosol] + H+ [cytosol]. Glucuronate transport in via proton symport (in),1-hydroxy S-ibuprofen-glucuronide, no gene assigned.
- 1-hydroxy S-ibuprofen [cytosol] => 1-hydroxy S-ibuprofen [extracellular space]. beta-glucuronidase reaction product export,1-hydroxy S-ibuprofen, no gene assigned.
- 1-OH-midazolam-glucuronide [extracellular space] + H+ [extracellular space] => 1-OH-midazolam-glucuronide [cytosol] + H+ [cytosol]. Glucuronate transport in via proton symport 1-OH-midazolam-glucuronide, no gene assigned.
- 1-OH-midazolam [cytosol] => 1-OH-midazolam [extracellular space]. beta-glucuronidase reaction product export 1-OH-midazolam, no gene assigned.
- 2-hydroxy-atorvastatin-acyl-glucuronide [extracellular space] + H+ [extracellular space] => 2-hydroxy-atorvastatin-acyl-glucuronide [cytosol] + H+ [cytosol]. Glucuronate transport in via proton symport 2-hydroxy-atorvastatin-acyl-glucuronide, no gene assigned.
- 2-hydroxy-atorvastatin-acid / ortho-hydroxy-atorvastatin acid [cytosol] => 2-hydroxy-atorvastatin-acid / ortho-hydroxy-atorvastatin acid [extracellular space]. beta-glucuronidase reaction product export 2-hydroxy-atorvastatin-acid / ortho-hydroxy-atorvastatin acid, no gene assigned.
- 2-hydroxy-atorvastatin-lactone-glucuronide [extracellular space] + H+ [extracellular space] => 2-hydroxy-atorvastatin-lactone-glucuronide [cytosol] + H+ [cytosol]. Glucuronate transport in via proton symport 2-hydroxy-atorvastatin-lactone-glucuronide, no gene assigned.
- 2-hydroxy-atorvastatin-lactone / ortho-hydroxy-atorvastatin lactone [cytosol] => 2-hydroxy-atorvastatin-lactone / ortho-hydroxy-atorvastatin lactone [extracellular space]. beta-glucuronidase reaction product export 2-hydroxy-atorvastatin-lactone / ortho-hydroxy-atorvastatin lactone, no gene assigned.
- 2-hydroxy S-ibuprofen-glucuronide [extracellular space] + H+ [extracellular space] => 2-hydroxy S-ibuprofen-glucuronide [cytosol] + H+ [cytosol]. Glucuronate transport in via proton symport (in),2-hydroxy S-ibuprofen-glucuronide, no gene assigned.
- 2-hydroxy-S-ibuprofen [cytosol] => 2-hydroxy-S-ibuprofen [extracellular space]. beta-glucuronidase reaction product export,2-hydroxy-S-ibuprofen, no gene assigned.
- 2-Hydroxy Carbamazepine Glucuronide [extracellular space] + H+ [extracellular space] => 2-Hydroxy Carbamazepine Glucuronide [cytosol] + H+ [cytosol]. Glucuronate transport in via proton symport 2-Hydroxy Carbamazepine Glucuronide, no gene assigned.
- 2-Hydroxycarbamazepine [cytosol] => 2-Hydroxycarbamazepine [extracellular space]. beta-glucuronidase reaction product export 2-Hydroxycarbamazepine, no gene assigned.
- 2-Hydroxymetronidazole Glucuronide [extracellular space] + H+ [extracellular space] => 2-Hydroxymetronidazole Glucuronide [cytosol] + H+ [cytosol]. Glucuronate transport in via proton symport 2-Hydroxymetronidazole Glucuronide, no gene assigned.
- 2-Hydroxymetronidazole [cytosol] => 2-Hydroxymetronidazole [extracellular space]. beta-glucuronidase reaction product export 2-Hydroxymetronidazole, no gene assigned.
- 3-hydroxy S-ibuprofen-glucuronide [extracellular space] + H+ [extracellular space] => 3-hydroxy S-ibuprofen-glucuronide [cytosol] + H+ [cytosol]. Glucuronate transport in via proton symport (in),3-hydroxy S-ibuprofen-glucuronide, no gene assigned.
- 3-hydroxy S-ibuprofen [cytosol] => 3-hydroxy S-ibuprofen [extracellular space]. beta-glucuronidase reaction product export,3-hydroxy S-ibuprofen, no gene assigned.
- 3-methoxy-acetaminophen [cytosol] => 3-methoxy-acetaminophen [extracellular space]. beta-glucuronidase reaction product export 3-methoxy-acetaminophen, no gene assigned.
- 3-Hydroxy Carbamazepine Glucuronide [extracellular space] + H+ [extracellular space] => 3-Hydroxy Carbamazepine Glucuronide [cytosol] + H+ [cytosol]. Glucuronate transport in via proton symport 3-Hydroxy Carbamazepine Glucuronide, no gene assigned.
- 3-Hydroxycarbamazepine [cytosol] => 3-Hydroxycarbamazepine [extracellular space]. beta-glucuronidase reaction product export 3-Hydroxycarbamazepine, no gene assigned.
- 3-Hydroxydesloratadine Glucuronide [extracellular space] + H+ [extracellular space] => 3-Hydroxydesloratadine Glucuronide [cytosol] + H+ [cytosol]. Glucuronate transport in via proton symport 3-Hydroxydesloratadine Glucuronide, no gene assigned.
- 3-Hydroxydesloratadine [cytosol] => 3-Hydroxydesloratadine [extracellular space]. beta-glucuronidase reaction product export 3-Hydroxydesloratadine, no gene assigned.
- 3-Hydroxy N-Desethylamiodarone Glucuronide (3-Hydroxy_MDEA_Glc) (M15) [extracellular space] + H+ [extracellular space] => 3-Hydroxy N-Desethylamiodarone Glucuronide (3-Hydroxy_MDEA_Glc) (M15) [cytosol] + H+ [cytosol]. Glucuronate transport in via proton symport 3-Hydroxy N-Desethylamiodarone Glucuronide (3-Hydroxy_MDEA_Glc) (M15), no gene assigned.
- 3-Hydroxy N-Desethylamiodarone (3-Hydroxy_MDEA) (M8) [cytosol] => 3-Hydroxy N-Desethylamiodarone (3-Hydroxy_MDEA) (M8) [extracellular space]. beta-glucuronidase reaction product export 3-Hydroxy N-Desethylamiodarone (3-Hydroxy_MDEA) (M8), no gene assigned.
- 3-Hydroxymorphinan O-Glucuronide [extracellular space] + H+ [extracellular space] => 3-Hydroxymorphinan O-Glucuronide [cytosol] + H+ [cytosol]. Glucuronate transport in via proton symport 3-Hydroxymorphinan O-Glucuronide, no gene assigned.
- 3-Hydroxymorphinan [cytosol] => 3-Hydroxymorphinan [extracellular space]. beta-glucuronidase reaction product export 3-Hydroxymorphinan, no gene assigned.
- 4-Dehydroxytempol 1-O-Glucuronide [extracellular space] + H+ [extracellular space] => 4-Dehydroxytempol 1-O-Glucuronide [cytosol] + H+ [cytosol]. Glucuronate transport in via proton symport 4-Dehydroxytempol 1-O-Glucuronide, no gene assigned.
- 4-Dehydroxytempol [cytosol] => 4-Dehydroxytempol [extracellular space]. beta-glucuronidase reaction product export 4-Dehydroxytempol, no gene assigned.
- 4-OH-midazolam-glucuronide [extracellular space] + H+ [extracellular space] => 4-OH-midazolam-glucuronide [cytosol] + H+ [cytosol]. Glucuronate transport in via proton symport 4-OH-midazolam-glucuronide, no gene assigned.
- 4-OH-midazolam [cytosol] => 4-OH-midazolam [extracellular space]. beta-glucuronidase reaction product export 4-OH-midazolam, no gene assigned.
- 4-Hydroxydiclofenac Glucuronide [extracellular space] + H+ [extracellular space] => 4-Hydroxydiclofenac Glucuronide [cytosol] + H+ [cytosol]. Glucuronate transport in via proton symport 4-Hydroxydiclofenac Glucuronide, no gene assigned.
- 4-Hydroxydiclofenac [cytosol] => 4-Hydroxydiclofenac [extracellular space]. beta-glucuronidase reaction product export 4-Hydroxydiclofenac, no gene assigned.
- 4-Hydroxybenzyl Ketoprofen Glucuronide [extracellular space] + H+ [extracellular space] => 4-Hydroxybenzyl Ketoprofen Glucuronide [cytosol] + H+ [cytosol]. Glucuronate transport in via proton symport 4-Hydroxybenzyl Ketoprofen Glucuronide, no gene assigned.
- 4-Hydroxybenzyl Ketoprofen [cytosol] => 4-Hydroxybenzyl Ketoprofen [extracellular space]. beta-glucuronidase reaction product export 4-Hydroxybenzyl Ketoprofen, no gene assigned.
- 4-Hydroxy Levamisole Glucuronide [extracellular space] + H+ [extracellular space] => 4-Hydroxy Levamisole Glucuronide [cytosol] + H+ [cytosol]. Glucuronate transport in via proton symport 4-Hydroxy Levamisole Glucuronide, no gene assigned.
- 4-Hydroxy Levamisole (M1) [cytosol] => 4-Hydroxy Levamisole (M1) [extracellular space]. beta-glucuronidase reaction product export 4-Hydroxy Levamisole (M1), no gene assigned.
- 4-Hydroxymethamphetamine Glucuronide [extracellular space] + H+ [extracellular space] => 4-Hydroxymethamphetamine Glucuronide [cytosol] + H+ [cytosol]. Glucuronate transport in via proton symport 4-Hydroxymethamphetamine Glucuronide, no gene assigned.
- 4-Hydroxymethamphetamine [cytosol] => 4-Hydroxymethamphetamine [extracellular space]. beta-glucuronidase reaction product export 4-Hydroxymethamphetamine, no gene assigned.
- 4-Hydroxypropranolol Glucuronide [extracellular space] + H+ [extracellular space] => 4-Hydroxypropranolol Glucuronide [cytosol] + H+ [cytosol]. Glucuronate transport in via proton symport 4-Hydroxypropranolol Glucuronide, no gene assigned.
- 4-Hydroxypropanolol [cytosol] => 4-Hydroxypropanolol [extracellular space]. beta-glucuronidase reaction product export 4-Hydroxypropanolol, no gene assigned.
- 4-Hydroxy Triazolam Glucuronide [extracellular space] + H+ [extracellular space] => 4-Hydroxy Triazolam Glucuronide [cytosol] + H+ [cytosol]. Glucuronate transport in via proton symport 4-Hydroxy Triazolam Glucuronide, no gene assigned.
- 4-Hydroxytriazolam [cytosol] => 4-Hydroxytriazolam [extracellular space]. beta-glucuronidase reaction product export 4-Hydroxytriazolam, no gene assigned.
- 4-Hydroxyvoriconazole Glucuronide [extracellular space] + H+ [extracellular space] => 4-Hydroxyvoriconazole Glucuronide [cytosol] + H+ [cytosol]. Glucuronate transport in via proton symport 4-Hydroxyvoriconazole Glucuronide, no gene assigned.
- 4-Hydroxyvoriconazole [cytosol] => 4-Hydroxyvoriconazole [extracellular space]. beta-glucuronidase reaction product export 4-Hydroxyvoriconazole, no gene assigned.
- 5-hydroxy-fluvastatin-glucuronide [extracellular space] + H+ [extracellular space] => 5-hydroxy-fluvastatin-glucuronide [cytosol] + H+ [cytosol]. Glucuronate transport in via proton symport 5-hydroxy-fluvastatin-glucuronide, no gene assigned.
- 5-hydroxy-fluvastatin [cytosol] => 5-hydroxy-fluvastatin [extracellular space]. beta-glucuronidase reaction product export 5-hydroxy-fluvastatin, no gene assigned.
- 5-Hydroxy-Sulfapyridine-O-Glucuronide [extracellular space] + H+ [extracellular space] => 5-Hydroxy-Sulfapyridine-O-Glucuronide [cytosol] + H+ [cytosol]. Glucuronate transport in via proton symport 5-Hydroxy-Sulfapyridine-O-Glucuronide, no gene assigned.
- 5-Hydroxy-Sulfapyridine [cytosol] => 5-Hydroxy-Sulfapyridine [extracellular space]. beta-glucuronidase reaction product export 5-Hydroxy-Sulfapyridine, no gene assigned.
- 6-beta-OH-gliclazide-glucuronide [extracellular space] + H+ [extracellular space] => 6-beta-OH-gliclazide-glucuronide [cytosol] + H+ [cytosol]. Glucuronate transport in via proton symport 6-beta-OH-gliclazide-glucuronide, no gene assigned.
- 6-beta-OH-gliclazide [cytosol] => 6-beta-OH-gliclazide [extracellular space]. beta-glucuronidase reaction product export 6-beta-OH-gliclazide, no gene assigned.
- 6-hydroxy-fluvastatin-glucuronide [extracellular space] + H+ [extracellular space] => 6-hydroxy-fluvastatin-glucuronide [cytosol] + H+ [cytosol]. Glucuronate transport in via proton symport 6-hydroxy-fluvastatin-glucuronide, no gene assigned.
- 6-hydroxy-fluvastatin [cytosol] => 6-hydroxy-fluvastatin [extracellular space]. beta-glucuronidase reaction product export 6-hydroxy-fluvastatin, no gene assigned.
- 7-beta-OH-gliclazide-glucuronide [extracellular space] + H+ [extracellular space] => 7-beta-OH-gliclazide-glucuronide [cytosol] + H+ [cytosol]. Glucuronate transport in via proton symport (in),7-beta-OH-gliclazide-glucuronide, no gene assigned.
- 7-beta-OH-gliclazide [cytosol] => 7-beta-OH-gliclazide [extracellular space]. beta-glucuronidase reaction product export,7-beta-OH-gliclazide, no gene assigned.
- 7-hydroxy-Efavirenz Glucuronide [extracellular space] + H+ [extracellular space] => 7-hydroxy-Efavirenz Glucuronide [cytosol] + H+ [cytosol]. Glucuronate transport in via proton symport 7-hydroxy-Efavirenz Glucuronide, no gene assigned.
- 7-hydroxy-Efavirenz [cytosol] => 7-hydroxy-Efavirenz [extracellular space]. beta-glucuronidase reaction product export 7-hydroxy-Efavirenz, no gene assigned.
- 8,14-Dihydroxyefavirenz Glucuronide [extracellular space] + H+ [extracellular space] => 8,14-Dihydroxyefavirenz Glucuronide [cytosol] + H+ [cytosol]. Glucuronate transport in via proton symport 8 14-Dihydroxyefavirenz Glucuronide, no gene assigned.
- 8,14-Dihydroxyefavirenz [cytosol] => 8,14-Dihydroxyefavirenz [extracellular space]. beta-glucuronidase reaction product export 8 14-Dihydroxyefavirenz, no gene assigned.
- 8-hydroxy-Efavirenz Glucuronide [extracellular space] + H+ [extracellular space] => 8-hydroxy-Efavirenz Glucuronide [cytosol] + H+ [cytosol]. Glucuronate transport in via proton symport 8-hydroxy-Efavirenz Glucuronide, no gene assigned.
- 8-hydroxy-Efavirenz [cytosol] => 8-hydroxy-Efavirenz [extracellular space]. beta-glucuronidase reaction product export 8-hydroxy-Efavirenz, no gene assigned.
- Acetaldehyde [extracellular space] <=> Acetaldehyde [cytosol]. Acetaldehyde Reversible Transport, no gene assigned.
- N-acetyl-D-glucosamine [extracellular space] + H+ [extracellular space] => N-acetyl-D-glucosamine [cytosol] + H+ [cytosol]. N-acetylglucosamine transport via proton symport irreversible, no gene assigned.
- N-acetyl-D-glucosamine [extracellular space] + Phosphoenolpyruvate [cytosol] => N-acetyl-D-glucosamine 6-phosphate(2-) [cytosol] + Pyruvate [cytosol]. N-Acetyl-D-glucosamine transport via PEP:Pyr PTS (EC 2.7.1.69), encoded by unknown genes and SAG0322_RS115055.
- Acetaminophen glucuronide [extracellular space] + H+ [extracellular space] => Acetaminophen glucuronide [cytosol] + H+ [cytosol]. Glucuronate transport in via proton symport Acetaminophen glucuronide, no gene assigned.
- Acetaminophen Glucuronide [extracellular space] + H+ [extracellular space] => Acetaminophen Glucuronide [cytosol] + H+ [cytosol]. Glucuronate transport in via proton symport Acetaminophen Glucuronide, no gene assigned.
- acetaminophen/ paracetamol [cytosol] => acetaminophen/ paracetamol [extracellular space]. beta-glucuronidase reaction product export Acetaminophen, no gene assigned.
- N-acetylneuraminate [extracellular space] + ATP [cytosol] + H2O [cytosol] => N-acetylneuraminate [cytosol] + ADP [cytosol] + H+ [cytosol] + phosphate [cytosol]. N-acetylneuraminic acid uptake via ABC transporter, no gene assigned.
- (R)-Acetoin [extracellular space] <=> (R)-Acetoin [cytosol]. R acetoin diffusion, no gene assigned.
- Acetyl 4-Aminobenzoylglycine Glucuronide [extracellular space] + H+ [extracellular space] => Acetyl 4-Aminobenzoylglycine Glucuronide [cytosol] + H+ [cytosol]. Glucuronate transport in via proton symport Acetyl 4-Aminobenzoylglycine Glucuronide, no gene assigned.
- Acetyl 4-Aminobenzoylglycine [cytosol] => Acetyl 4-Aminobenzoylglycine [extracellular space]. beta-glucuronidase reaction product export Acetyl 4-Aminobenzoylglycine, no gene assigned.
- Acetate [extracellular space] <=> Acetate [cytosol]. acetate transporter, no gene assigned.
- Adenosylcobalamin [extracellular space] + ATP [cytosol] + H2O [cytosol] => Adenosylcobalamin [cytosol] + ADP [cytosol] + H+ [cytosol] + phosphate [cytosol]. Adenosylcobalamin transport via ABC system, encoded by 1154913.3.703_58.peg.
- L-alanyl-L-aspartate [extracellular space] + ATP [cytosol] + H2O [cytosol] => ADP [cytosol] + L-alanyl-L-aspartate [cytosol] + H+ [cytosol] + phosphate [cytosol]. L-alanyl-L-aspartate transport via ABC system, encoded by SAG0322_RS119365 or (SAG0322_RS119375 or SAG0322_RS111915) or (SAG0322_RS119370 or SAG0322_RS111920) or (SAG0322_RS119385 or SAG0322_RS116010).
- L-alanyl-L-glutamine [extracellular space] + ATP [cytosol] + H2O [cytosol] => ADP [cytosol] + L-alanyl-L-glutamine [cytosol] + H+ [cytosol] + phosphate [cytosol]. L-alanyl-L-glutamine transport via ABC system, encoded by SAG0322_RS119365 or (SAG0322_RS119375 or SAG0322_RS111915) or (SAG0322_RS119370 or SAG0322_RS111920) or (SAG0322_RS116010 or SAG0322_RS119385).
- L-alanyl-L-glutamate [extracellular space] + ATP [cytosol] + H2O [cytosol] => ADP [cytosol] + L-alanyl-L-glutamate [cytosol] + H+ [cytosol] + phosphate [cytosol]. L-alanyl-L-glutamate transport via ABC system, encoded by SAG0322_RS119365 or (SAG0322_RS111915 or SAG0322_RS119375) or (SAG0322_RS119370 or SAG0322_RS111920) or (SAG0322_RS116010 or SAG0322_RS119385).
- L-alanylglycine [extracellular space] + ATP [cytosol] + H2O [cytosol] => ADP [cytosol] + L-alanylglycine [cytosol] + H+ [cytosol] + phosphate [cytosol]. L-alanylglycine transport via ABC system, encoded by SAG0322_RS119365 or (SAG0322_RS111915 or SAG0322_RS119375) or (SAG0322_RS119370 or SAG0322_RS111920) or (SAG0322_RS116010 or SAG0322_RS119385).
- L-alanyl-L-histidine [extracellular space] + ATP [cytosol] + H2O [cytosol] => ADP [cytosol] + L-alanyl-L-histidine [cytosol] + H+ [cytosol] + phosphate [cytosol]. L-alanyl-L-histidine transport via ABC system, encoded by SAG0322_RS119365 or (SAG0322_RS119375 or SAG0322_RS111915) or (SAG0322_RS111920 or SAG0322_RS119370) or (SAG0322_RS119385 or SAG0322_RS116010).
- L-alanyl-L-leucine [extracellular space] + ATP [cytosol] + H2O [cytosol] => ADP [cytosol] + L-alanyl-L-leucine [cytosol] + H+ [cytosol] + phosphate [cytosol]. L-alanyl-L-leucine transport via ABC system, encoded by SAG0322_RS119365 or (SAG0322_RS111915 or SAG0322_RS119375) or (SAG0322_RS111920 or SAG0322_RS119370) or (SAG0322_RS119385 or SAG0322_RS116010).
- L-alanyl-L-threonine [extracellular space] + ATP [cytosol] + H2O [cytosol] => ADP [cytosol] + L-alanyl-L-threonine [cytosol] + H+ [cytosol] + phosphate [cytosol]. L-alanyl-L-threonine transport via ABC system, encoded by SAG0322_RS119365 or (SAG0322_RS119375 or SAG0322_RS111915) or (SAG0322_RS119370 or SAG0322_RS111920) or (SAG0322_RS116010 or SAG0322_RS119385).
- L-alanine [extracellular space] + H+ [extracellular space] <=> L-alanine [cytosol] + H+ [cytosol]. L-Alanine Reversible Transport via Proton Symport, no gene assigned.
- 4-Hydroxyalprazolam Glucuronide [extracellular space] + H+ [extracellular space] => 4-Hydroxyalprazolam Glucuronide [cytosol] + H+ [cytosol]. Glucuronate transport in via proton symport 4-Hydroxyalprazolam Glucuronide, no gene assigned.
- 4-Hydroxyalprazolam [cytosol] => 4-Hydroxyalprazolam [extracellular space]. beta-glucuronidase reaction product export 4-Hydroxyalprazolam, no gene assigned.
- Alpha-Hydroxyalprazolam Glucuronide [extracellular space] + H+ [extracellular space] => Alpha-Hydroxyalprazolam Glucuronide [cytosol] + H+ [cytosol]. Glucuronate transport in via proton symport Alpha-Hydroxyalprazolam Glucuronide, no gene assigned.
- Alpha-Hydroxyalprazolam [cytosol] => Alpha-Hydroxyalprazolam [extracellular space]. beta-glucuronidase reaction product export Alpha-Hydroxyalprazolam, no gene assigned.
- Desmethylalfentanil Glucuronide (AM14 Glucuronide) [extracellular space] + H+ [extracellular space] => Desmethylalfentanil Glucuronide (AM14 Glucuronide) [cytosol] + H+ [cytosol]. Glucuronate transport in via proton symport Desmethylalfentanil Glucuronide (AM14 Glucuronide), no gene assigned.
- Desmethylalfentanil (AM14) [cytosol] => Desmethylalfentanil (AM14) [extracellular space]. beta-glucuronidase reaction product export Desmethylalfentanil (AM14), no gene assigned.
- AM1c (cyclosporine) [cytosol] => AM1c (cyclosporine) [extracellular space]. beta-glucuronidase reaction product export AM1c (cyclosporine), no gene assigned.
- AM1c-glucuronide (cyclosporine) [extracellular space] + H+ [extracellular space] => AM1c-glucuronide (cyclosporine) [cytosol] + H+ [cytosol]. Glucuronate transport in via proton symport AM1c-glucuronide (cyclosporine), no gene assigned.
- N-(4-Hydroxyphenyl)Propanamide Glucuronide (AM5 Glucuronide) [extracellular space] + H+ [extracellular space] => N-(4-Hydroxyphenyl)Propanamide Glucuronide (AM5 Glucuronide) [cytosol] + H+ [cytosol]. Glucuronate transport in via proton symport N-(4-Hydroxyphenyl)Propanamide Glucuronide (AM5 Glucuronide), no gene assigned.
- N-(4-Hydroxyphenyl)Propanamide (AM5) [cytosol] => N-(4-Hydroxyphenyl)Propanamide (AM5) [extracellular space]. beta-glucuronidase reaction product export N-(4-Hydroxyphenyl)Propanamide (AM5), no gene assigned.
- Desmethylnoralfentanil Glucuronide (AM6 Glucuronide) [extracellular space] + H+ [extracellular space] => Desmethylnoralfentanil Glucuronide (AM6 Glucuronide) [cytosol] + H+ [cytosol]. Glucuronate transport in via proton symport Desmethylnoralfentanil Glucuronide (AM6 Glucuronide), no gene assigned.
- Desmethylnoralfentanil (AM6) [cytosol] => Desmethylnoralfentanil (AM6) [extracellular space]. beta-glucuronidase reaction product export Desmethylnoralfentanil (AM6), no gene assigned.
- Carboxylamiodarone Glucuronide (M19) [extracellular space] + H+ [extracellular space] => Carboxylamiodarone Glucuronide (M19) [cytosol] + H+ [cytosol]. Glucuronate transport in via proton symport Carboxylamiodarone Glucuronide (M19), no gene assigned.
- Carboxylamiodarone (M12) [cytosol] => Carboxylamiodarone (M12) [extracellular space]. beta-glucuronidase reaction product export Carboxylamiodarone (M12), no gene assigned.
- Amiodarone Glucuronide (M16) [extracellular space] + H+ [extracellular space] => Amiodarone Glucuronide (M16) [cytosol] + H+ [cytosol]. Glucuronate transport in via proton symport Amiodarone Glucuronide (M16), no gene assigned.
- Amiodarone [cytosol] => Amiodarone [extracellular space]. beta-glucuronidase reaction product export Amiodarone, no gene assigned.
- Amantadine M6 Glucuronide [extracellular space] + H+ [extracellular space] => Amantadine M6 Glucuronide [cytosol] + H+ [cytosol]. Glucuronate transport in via proton symport Amantadine M6 Glucuronide, no gene assigned.
- Oxidation Product Of M3 M6 [cytosol] => Oxidation Product Of M3 M6 [extracellular space]. beta-glucuronidase reaction product export Oxidation Product Of M3 M6, no gene assigned.
- 4-Aminobenzoylglycine Glucuronide [extracellular space] + H+ [extracellular space] => 4-Aminobenzoylglycine Glucuronide [cytosol] + H+ [cytosol]. Glucuronate transport in via proton symport 4-Aminobenzoylglycine Glucuronide, no gene assigned.
- 4-Aminobenzoylglycine [cytosol] => 4-Aminobenzoylglycine [extracellular space]. beta-glucuronidase reaction product export 4-Aminobenzoylglycine, no gene assigned.
- Arbutin [extracellular space] + Phosphoenolpyruvate [cytosol] => Arbutin 6-phosphate [cytosol] + Pyruvate [cytosol]. arbutin transport via PEP:Pyr PTS, encoded by (SAG0322_RS115205 or SAG0322_RS118745) and (SAG0322_RS115205 or SAG0322_RS118745) and SAG0322_RS115055 and (SAG0322_RS115205 or SAG0322_RS118745) and unknown gene.
- L-arabinose [extracellular space] + ATP [cytosol] + H2O [cytosol] => ADP [cytosol] + L-arabinose [cytosol] + H+ [cytosol] + phosphate [cytosol]. L-arabinose transport via ABC system (EC 3.6.3.17), encoded by (SAG0322_RS111115 and unknown genes or SAG0322_RS115550.
- L-arginine [extracellular space] + ATP [cytosol] + H2O [cytosol] => ADP [cytosol] + L-arginine [cytosol] + H+ [cytosol] + phosphate [cytosol]. L-arginine transport via ABC system (EC 3.6.3.21), encoded by 1154913.3.288_30.peg.
- L-arginine [extracellular space] + Ornithine [cytosol] <=> L-arginine [cytosol] + Ornithine [extracellular space]. Y+Lat2 Utilized Transport, encoded by 1154913.3.166.peg or 1154913.3.232.peg.
- L-arginine [extracellular space] + H+ [extracellular space] => L-arginine [cytosol] + H+ [cytosol]. L arginine transport in via proton symport, no gene assigned.
- Arsenobetaine [extracellular space] + ATP [cytosol] + H2O [cytosol] => ADP [cytosol] + Arsenobetaine [cytosol] + H+ [cytosol] + phosphate [cytosol]. arsenobetaine transport in via ABC system, encoded by SAG0322_RS115225 and SAG0322_RS115230 and SAG0322_RS115225.
- L-asparagine [extracellular space] + H+ [extracellular space] <=> L-asparagine [cytosol] + H+ [cytosol]. L-asparagine reversible transport via proton symport, no gene assigned.
- L-aspartate [extracellular space] + H+ [extracellular space] <=> L-aspartate [cytosol] + H+ [cytosol]. L-aspartate reversible transport via proton symport, no gene assigned.
- atorvastatin-acid [cytosol] => atorvastatin-acid [extracellular space]. beta-glucuronidase reaction product export atorvastatin-acid, no gene assigned.
- atorvastatin-acyl-glucuronide / G2 [extracellular space] + H+ [extracellular space] => atorvastatin-acyl-glucuronide / G2 [cytosol] + H+ [cytosol]. Glucuronate transport in via proton symport atorvastatin-acyl-glucuronide / G2, no gene assigned.
- atorvastatin-ether-glucuronide -G1 [extracellular space] + H+ [extracellular space] => atorvastatin-ether-glucuronide -G1 [cytosol] + H+ [cytosol]. Glucuronate transport in via proton symport atorvastatin-ether-glucuronide -G1, no gene assigned.
- atorvastatin-lactone-ether-glucuronide / G3 [extracellular space] + H+ [extracellular space] => atorvastatin-lactone-ether-glucuronide / G3 [cytosol] + H+ [cytosol]. Glucuronate transport in via proton symport atorvastatin-lactone-ether-glucuronide / G3, no gene assigned.
- atorvastatin-lactone [cytosol] => atorvastatin-lactone [extracellular space]. beta-glucuronidase reaction product export atorvastatin-lactone, no gene assigned.
- Bis-(P-Hydroxy-Phenyl)-Pyridyl-2-Methane Glucuronide [extracellular space] + H+ [extracellular space] => Bis-(P-Hydroxy-Phenyl)-Pyridyl-2-Methane Glucuronide [cytosol] + H+ [cytosol]. Glucuronate transport in via proton symport Bis-(P-Hydroxy-Phenyl)-Pyridyl-2-Methane Glucuronide, no gene assigned.
- (Bis-(P-Hydroxyphenyl)-Pyridyl-2-Methane [cytosol] => (Bis-(P-Hydroxyphenyl)-Pyridyl-2-Methane [extracellular space]. beta-glucuronidase reaction product export (Bis-(P-Hydroxyphenyl)-Pyridyl-2-Methane, no gene assigned.
- BILR 355 [cytosol] => BILR 355 [extracellular space]. beta-glucuronidase reaction product export BILR 355, no gene assigned.
- BILR M10 [extracellular space] + H+ [extracellular space] => BILR M10 [cytosol] + H+ [cytosol]. Glucuronate transport in via proton symport BILR M10, no gene assigned.
- BILR M12 [extracellular space] + H+ [extracellular space] => BILR M12 [cytosol] + H+ [cytosol]. Glucuronate transport in via proton symport BILR M12, no gene assigned.
- BILR M14 [cytosol] => BILR M14 [extracellular space]. beta-glucuronidase reaction product export BILR M14, no gene assigned.
- BILR M15 [extracellular space] + H+ [extracellular space] => BILR M15 [cytosol] + H+ [cytosol]. Glucuronate transport in via proton symport BILR M15, no gene assigned.
- BILR M16 [extracellular space] + H+ [extracellular space] => BILR M16 [cytosol] + H+ [cytosol]. Glucuronate transport in via proton symport BILR M16, no gene assigned.
- BILR M7 [cytosol] => BILR M7 [extracellular space]. beta-glucuronidase reaction product export BILR M7, no gene assigned.
- Bosentan Glucuronide [extracellular space] + H+ [extracellular space] => Bosentan Glucuronide [cytosol] + H+ [cytosol]. Glucuronate transport in via proton symport Bosentan Glucuronide, no gene assigned.
- Bosentan [cytosol] => Bosentan [extracellular space]. beta-glucuronidase reaction product export Bosentan, no gene assigned.
- ATP [cytosol] + Biotin [extracellular space] + H2O [cytosol] => ADP [cytosol] + Biotin [cytosol] + H+ [cytosol] + phosphate [cytosol]. Biotin transport via ABC system, encoded by 1154913.3.1982_16.peg.
- Benzoic Acid Glucuronide [extracellular space] + H+ [extracellular space] => Benzoic Acid Glucuronide [cytosol] + H+ [cytosol]. Glucuronate transport in via proton symport Benzoic Acid Glucuronide, no gene assigned.
- benzoate [cytosol] => benzoate [extracellular space]. beta-glucuronidase reaction product export Benzoate, no gene assigned.
- S-carboxy ibuprofen glucuronide [extracellular space] + H+ [extracellular space] => S-carboxy ibuprofen glucuronide [cytosol] + H+ [cytosol]. Glucuronate transport in via proton symport (in),S-carboxy ibuprofen glucuronide, no gene assigned.
- S-carboxy ibuprofen [cytosol] => S-carboxy ibuprofen [extracellular space]. beta-glucuronidase reaction product export,S-carboxy ibuprofen, no gene assigned.
- calcium(2+) [extracellular space] + H+ [cytosol] => calcium(2+) [cytosol] + H+ [extracellular space]. Calcium transport via proton antiport, irreversible, no gene assigned.
- Carbamazepine Glucuronide [extracellular space] + H+ [extracellular space] => Carbamazepine Glucuronide [cytosol] + H+ [cytosol]. Glucuronate transport in via proton symport Carbamazepine Glucuronide, no gene assigned.
- Carbamazepine [cytosol] => Carbamazepine [extracellular space]. beta-glucuronidase reaction product export Carbamazepine, no gene assigned.
- CD6168 Glucuronide [extracellular space] + H+ [extracellular space] => CD6168 Glucuronide [cytosol] + H+ [cytosol]. Glucuronate transport in via proton symport CD6168 Glucuronide, no gene assigned.
- CD6168 [cytosol] => CD6168 [extracellular space]. beta-glucuronidase reaction product export CD6168, no gene assigned.
- cellobiose [extracellular space] + Phosphoenolpyruvate [cytosol] => 6-Phospho-beta-D-glucosyl-(1,4)-D-glucose [cytosol] + Pyruvate [cytosol]. cellobiose transport via PEPPyr PTS, encoded by (SAG0322_RS118970 and SAG0322_RS118960) or SAG0322_RS118965.
- ATP [cytosol] + L-cysteinylglycine [extracellular space] + H2O [cytosol] => ADP [cytosol] + L-cysteinylglycine [cytosol] + H+ [cytosol] + phosphate [cytosol]. L-cysteinylglycine transport via ABC system, encoded by SAG0322_RS119365 or (SAG0322_RS119375 or SAG0322_RS111915) or (SAG0322_RS111920 or SAG0322_RS119370) or (SAG0322_RS119385 or SAG0322_RS116010).
- Chloramphenicol 3-Glucuronide [extracellular space] + H+ [extracellular space] => Chloramphenicol 3-Glucuronide [cytosol] + H+ [cytosol]. Glucuronate transport in via proton symport Chloramphenicol 3-Glucuronide, no gene assigned.
- Chloramphenicol [cytosol] => Chloramphenicol [extracellular space]. beta-glucuronidase reaction product export Chloramphenicol, no gene assigned.
- ATP [cytosol] + Choline [extracellular space] + H2O [cytosol] => ADP [cytosol] + Choline [cytosol] + H+ [cytosol] + phosphate [cytosol]. choline transport via ABC system, encoded by SAG0322_RS120690 and SAG0322_RS120705 and SAG0322_RS120695 and SAG0322_RS120700.
- ATP [cytosol] + Choline sulfate [extracellular space] + H2O [cytosol] => ADP [cytosol] + Choline sulfate [cytosol] + H+ [cytosol] + phosphate [cytosol]. Choline ABC transport, encoded by SAG0322_RS120690 and SAG0322_RS120705 and SAG0322_RS120695 and SAG0322_RS120700.
- Carboxycelecoxib Glucuronide [extracellular space] + H+ [extracellular space] => Carboxycelecoxib Glucuronide [cytosol] + H+ [cytosol]. Glucuronate transport in via proton symport Carboxycelecoxib Glucuronide, no gene assigned.
- Carboxycelecoxib [cytosol] => Carboxycelecoxib [extracellular space]. beta-glucuronidase reaction product export Carboxycelecoxib, no gene assigned.
- Celecoxib Glucuronide [extracellular space] + H+ [extracellular space] => Celecoxib Glucuronide [cytosol] + H+ [cytosol]. Glucuronate transport in via proton symport Celecoxib Glucuronide, no gene assigned.
- Celecoxib [cytosol] => Celecoxib [extracellular space]. beta-glucuronidase reaction product export Celecoxib, no gene assigned.
- Clopidogrel Carboxylic Acid [cytosol] => Clopidogrel Carboxylic Acid [extracellular space]. beta-glucuronidase reaction product export Clopidogrel Carboxylic Acid, no gene assigned.
- Clopidogrel Acyl-Beta-D-Glucuronide [extracellular space] + H+ [extracellular space] => Clopidogrel Acyl-Beta-D-Glucuronide [cytosol] + H+ [cytosol]. Glucuronate transport in via proton symport Clopidogrel Acyl-Beta-D-Glucuronide, no gene assigned.
- CO2 [extracellular space] <=> CO2 [cytosol]. CO2 Transporter via Diffusion, no gene assigned.
- Co2+ [cytosol] <=> Co2+ [extracellular space]. cobalt transport in/out via permease (no H+), encoded by SAG0322_RS113895 or SAG0322_RS113685 or SAG0322_RS111210.
- ATP [cytosol] + L-Carnitine [extracellular space] + H2O [cytosol] => ADP [cytosol] + L-Carnitine [cytosol] + H+ [cytosol] + phosphate [cytosol]. L-carnitine transport via ABC system, encoded by SAG0322_RS120690 and SAG0322_RS120705 and SAG0322_RS120695 and SAG0322_RS120700.
- cerivastatin-M1 [cytosol] => cerivastatin-M1 [extracellular space]. beta-glucuronidase reaction product export cerivastatin-M1, no gene assigned.
- cerivastatin-M23 [cytosol] => cerivastatin-M23 [extracellular space]. beta-glucuronidase reaction product export cerivastatin-M23, no gene assigned.
- ATP [cytosol] + crotonobetaine [extracellular space] + H2O [cytosol] => ADP [cytosol] + crotonobetaine [cytosol] + H+ [cytosol] + phosphate [cytosol]. Crotono-betaine ABC transport, encoded by SAG0322_RS115230 and SAG0322_RS115225 and SAG0322_RS115225.
- cerivastatin-M1-glucuronide [extracellular space] + H+ [extracellular space] => cerivastatin-M1-glucuronide [cytosol] + H+ [cytosol]. Glucuronate transport in via proton symport cerivastatin-M1-glucuronide, no gene assigned.
- cerivastatin-M23-glucuronide [extracellular space] + H+ [extracellular space] => cerivastatin-M23-glucuronide [cytosol] + H+ [cytosol]. Glucuronate transport in via proton symport cerivastatin-M23-glucuronide, no gene assigned.
- ATP [cytosol] + L-cysteine [extracellular space] + H2O [cytosol] => ADP [cytosol] + L-cysteine [cytosol] + H+ [cytosol] + phosphate [cytosol]. L-cysteine transport via ABC system (EC 3.6.3.21), encoded by 1154913.3.1373_19.peg or 1154913.3.422_20.peg or 1154913.3.423_19.peg.